palmitoleate biosynthesis II (plants and bacteria) in an organism or community that the file does not name
Subsystem of bsubtilis (hollowjellyfish0405/GEM-Analysis-gapseq-AlphaGEM-Zebrafish), a genome-scale metabolic model of an organism or community that the file does not name. It holds 6 reactions and 1 gene.

1. Dodecanoyl-[acyl-carrier-protein] hydrolase, EC 3.1.2.21
   H2O + Dodecanoyl-ACP → H+ + ACP + ddca  (cytosol)
   Genes: sp_O32220_O32220
   KEGG R04014; MetaNetX MNXR108591

2. fatty-acyl-ACP hydrolase, EC 3.1.2.14
   H2O + Decanoyl-ACP → H+ + ACP + Decanoate  (cytosol)
   KEGG R08158; MetaNetX MNXR111735

3. fatty-acyl-ACP hydrolase, EC 3.1.2.14
   H2O + Myristoyl-ACP → H+ + ACP + Myristic acid  (cytosol)
   KEGG R08159; MetaNetX MNXR111736

4. fatty-acyl-ACP hydrolase, EC 3.1.2.14
   H2O + Octanoyl-ACP → H+ + ACP + octanoate  (cytosol)
   KEGG R08157; MetaNetX MNXR111734

5. fatty-acyl-ACP hydrolase, EC 3.1.2.14
   H2O + Octadecanoyl-ACP → H+ + ACP + ocdca  (cytosol)

6. RXN-9548, EC 3.1.2.14
   H2O + Stearoyl-[acyl-carrier protein] → H+ + ACP + ocdca  (cytosol)